Shewanella_baltica_S14_bc11__testmultiplegenomes_RAST_fbamodel_SEED_model (TheMEMOLab/SalmonMicrobialGenomeAtlas_SMGA): Benzoate degradation
Organism: Shewanella baltica
3 reactions and 5 genes.
The model file names no subsystems; reactions are grouped by the subsystem or pathway that their identifiers have in BiGG, VMH, KEGG or MetaCyc, so a group may be only a fragment of its pathway.

1. 4-Carboxymuconolactone carboxy-lyase (rxn02483_c0), EC 4.1.1.44
   H+ + 4-Carboxymuconolactone => CO2 + 3-oxoadipate-enol-lactone  (cytosol_0)
   Genes: Shewanella_baltica_S14_bc11__testmultiplegenomes.RAST.CDS.1644 or Shewanella_baltica_S14_bc11__testmultiplegenomes.RAST.CDS.92

2. 4-Carboxymethylbut-3-en-4-olide enol-lactonohydrolase (rxn02144_c0), EC 3.1.1.24
   H2O + 3-oxoadipate-enol-lactone => H+ + 3-Oxoadipate  (cytosol_0)
   Genes: Shewanella_baltica_S14_bc11__testmultiplegenomes.RAST.CDS.2403

3. Succinyl-CoA:3-oxoadipate CoA-transferase (rxn02143_c0), EC 2.8.3.6
   5 H+ + Succinyl-CoA + 3-Oxoadipate <=> Succinate + 3-Oxoadipyl-CoA  (cytosol_0)
   Genes: Shewanella_baltica_S14_bc11__testmultiplegenomes.RAST.CDS.1518 or Shewanella_baltica_S14_bc11__testmultiplegenomes.RAST.CDS.1519

Genes: Shewanella_baltica_S14_bc11__testmultiplegenomes.RAST.CDS.1518, Shewanella_baltica_S14_bc11__testmultiplegenomes.RAST.CDS.1519, Shewanella_baltica_S14_bc11__testmultiplegenomes.RAST.CDS.1644, Shewanella_baltica_S14_bc11__testmultiplegenomes.RAST.CDS.92, Shewanella_baltica_S14_bc11__testmultiplegenomes.RAST.CDS.2403